Lactobacillus reuteri strain 484_32 (Tjmoutinho/Lactobacillus): genome-scale metabolic model of Limosilactobacillus reuteri
File 1598.176.xml in the GitHub repository Tjmoutinho/Lactobacillus.

The model has 1108 reactions, 1172 metabolites and 540 genes. Metabolites by compartment: cytosol 1077, extracellular 95.
The model file names no subsystems; reactions are grouped by the subsystem or pathway that their identifiers have in BiGG, VMH, KEGG or MetaCyc, so a group may be only a fragment of its pathway.

Subsystems (reactions, genes):
- Reactions with no subsystem: 320, 220
- Transport: 102, 67
- Exchange and demand reactions: 96, 0
- Purine metabolism: 58, 56
- Pyrimidine metabolism: 48, 43
- Glycolysis / Gluconeogenesis: 19, 31
- Arginine and proline metabolism: 18, 15
- Porphyrin and chlorophyll metabolism: 16, 4
- Galactose metabolism: 15, 12
- Fatty acid elongation: 14, 3
- Glycine, serine and threonine metabolism: 14, 17
- Pentose phosphate pathway: 13, 20
- Folate biosynthesis: 12, 7
- Pantothenate and CoA biosynthesis: 12, 9
- Alanine, aspartate and glutamate metabolism: 12, 15
- Nicotinate and nicotinamide metabolism: 12, 12
- Amino sugar and nucleotide sugar metabolism: 12, 13
- Fatty acid biosynthesis: 12, 4
- Cysteine and methionine metabolism: 11, 14
- Ubiquinone and other terpenoid-quinone biosynthesis: 11, 5
- Pentose and glucuronate interconversions: 10, 15
- Terpenoid backbone biosynthesis: 10, 12
- Glycerophospholipid metabolism: 9, 6
- One carbon pool by folate: 9, 7
- Pyruvate metabolism: 9, 18
- Propanoate metabolism: 8, 12
- Riboflavin metabolism: 8, 5
- Thiamine metabolism: 8, 10
- Peptidoglycan biosynthesis: 7, 4
- Lysine biosynthesis: 7, 5
- Fructose and mannose metabolism: 7, 7
- Naphthalene degradation: 7, 6
- Starch and sucrose metabolism: 6, 5
- Primary bile acid biosynthesis: 6, 6
- Vitamin B6 metabolism: 6, 3
- Anthocyanin biosynthesis: 6, 1
- Valine, leucine and isoleucine degradation: 6, 2
- Streptomycin biosynthesis: 5, 7
- Histidine metabolism: 5, 8
- Glutathione metabolism: 4, 5
- Glycerolipid metabolism: 4, 8
- Atrazine degradation: 4, 3
- Geraniol degradation: 4, 3
- Retinol metabolism: 4, 5
- D-Glutamine and D-glutamate metabolism: 4, 5
- Butanoate metabolism: 4, 3
- Methane metabolism: 3, 5
- Phenylalanine metabolism: 3, 3
- alpha-Linolenic acid metabolism: 3, 1
- Fatty Acid Degradation: 3, 6
- superpathway of chorismate metabolism: 3, 1
- Glyoxylate and dicarboxylate metabolism: 3, 4
- Drug metabolism - cytochrome P450: 3, 4
- Tryptophan metabolism: 3, 3
- Sphingolipid metabolism: 2, 1
- Benzoate degradation: 2, 3
- Limonene and pinene degradation: 2, 2
- Citrate cycle (TCA cycle): 2, 3
- Ascorbate and aldarate metabolism: 2, 2
- Taurine and hypotaurine metabolism: 2, 2
- Inositol phosphate metabolism: 2, 1
- Steroid biosynthesis: 2, 1
- Carbon fixation in photosynthetic organisms: 2, 2
- Ether lipid metabolism: 2, 1
- Biotin metabolism: 2, 1
- Polycyclic aromatic hydrocarbon degradation: 2, 2
- Lysine degradation: 2, 2
- Chloroalkane and chloroalkene degradation: 2, 4
- beta-Alanine metabolism: 2, 2
- sophoraflavanone G biosynthesis: 2, 2
- D-Alanine metabolism: 2, 3
- Carotenoid biosynthesis: 2, 2
- Glycosphingolipid biosynthesis - ganglio series: 2, 2
- Zeatin biosynthesis: 2, 1
- long-chain fatty acid activation: 2, 1
- Drug metabolism - other enzymes: 2, 2
- Biosynthesis of siderophore group nonribosomal peptides: 1, 1
- S-adenosyl-L-methionine cycle I: 1, 1
- (aminomethyl)phosphonate degradation: 1, 1
- Phosphonate and phosphinate metabolism: 1, 1
- pyruvate fermentation to opines: 1, 1
- L-proline biosynthesis II (from arginine): 1, 1
- poly(ribitol phosphate) wall teichoic acid biosynthesis I (B. subtilis): 1, 1
- fructan biosynthesis: 1, 2
- glycerol degradation I: 1, 1
- citrate lyase activation: 1, 1
- Clavulanic acid biosynthesis: 1, 2
- Aminobenzoate degradation: 1, 1
- acetyl-CoA fermentation to butanoate II: 1, 1
- Synthesis and degradation of ketone bodies: 1, 1
- 1,3-propanediol biosynthesis (engineered): 1, 1
- Lipoic acid metabolism: 1, 1
- succinoglycan biosynthesis: 1, 2
- Phenylalanine, tyrosine and tryptophan biosynthesis: 1, 1
- Flavone and flavonol biosynthesis: 1, 1
- rubber biosynthesis: 1, 1
- Nitrogen metabolism: 1, 3
- Valine, leucine and isoleucine biosynthesis: 1, 1
- heterolactic fermentation: 1, 1
- superpathway of phospholipid biosynthesis II (plants): 1, 1
- ATP biosynthesis: 1, 4
- Lipopolysaccharide biosynthesis: 1, 1
- superpathway of methylglyoxal degradation: 1, 4
- aerobic respiration I (cytochrome c): 1, 1
- dibenzothiophene desulfurization: 1, 1
- lactose degradation II: 1, 1
- acetoin degradation: 1, 2
- Toluene degradation: 1, 1
- Cyanoamino acid metabolism: 1, 2
- ophiobolin F biosynthesis: 1, 3
- Metabolism of xenobiotics by cytochrome P450: 1, 4
- L-methionine salvage from L-homocysteine: 1, 1
- L-lysine biosynthesis V: 1, 2
- Styrene degradation: 1, 1
- C5-Branched dibasic acid metabolism: 1, 1
- Tyrosine metabolism: 1, 4
- sedoheptulose bisphosphate bypass: 1, 3
- pentose phosphate pathway (oxidative branch) I: 1, 1
- 2'-deoxymugineic acid phytosiderophore biosynthesis: 1, 1
- superpathway of pentose and pentitol degradation: 1, 1
- enterobacterial common antigen biosynthesis: 1, 0
- L-isoleucine degradation I: 1, 0

Biomass reaction GramPositiveBiomass auto biomass: 41.2914 ATP + 0.00793966 NAD + 0.00793966 NADP + 0.00793966 CoA + 0.00793966 FAD + 0.00793966 Pyridoxal phosphate + 0.00793966 S-Adenosyl-L-methionine + 0.261005 L-Glutamate + 0.00793966 Heme + 0.00793966 Mn2+ + 0.409331 Glycine + 0.00793966 Zn2+ + 0.267561 L-Alanine + 0.0424026 GTP + 0.323695 L-Lysine + 0.148326 L-Aspartate + 0.00793966 GSH + 0.00793966 Sulfate + 0.193398 L-Arginine + 0.0261242 CTP + 0.261005 L-Glutamine + 0.216753 L-Serine + 0.00793966 TPP + 0.00793966 Cu2+ + 0.113498 L-Methionine + 0.0282247 UTP + 0.00793966 Ca2+ + 0.0544956 L-Tryptophan + 0.176189 L-Phenylalanine + 41.257 H+ + 0.11104 L-Tyrosine + 0.056954 L-Cysteine + 0.00793966 Tetrahydrofolate + 0.00793966 Cl- + 0.34746 L-Leucine + 0.0165479 dATP + 0.00793966 Putrescine + 0.0819482 L-Histidine + 0.161028 L-Proline + 0.148326 L-Asparagine + 0.00793966 Co2+ + 0.307716 L-Valine + 0.186842 L-Threonine + 0.00793966 Calomide + 0.00793966 10-Formyltetrahydrofolate + 0.00793966 K+ + 0.00793966 Riboflavin + 0.0103287 dGTP + 0.00793966 Mg + 0.00793966 Spermidine + 0.270429 L-Isoleucine + 0.00793966 5-Methyltetrahydrofolate + 0.0103287 dCTP + 0.0165479 TTP + 0.00793966 Siroheme + 0.00180606 Bactoprenyl diphosphate + 0.00793966 Fe2+ + 0.00793966 fe3 + 0.00180606 tcam + 0.00793966 ACP + 0.00793966 2-Demethylmenaquinone 8 + 0.00793966 Menaquinone 8 + 0.00858713 phosphatidylethanolamine dioctadecanoyl + 0.00858713 Phosphatidylglycerol dioctadecanoyl + 0.00793966 Ubiquinone-8 + 0.00180606 Peptidoglycan polymer (n subunits) + 0.00180606 glycerol teichoic acid (n=45), linked, unsubstituted + 0.00180606 glycerol teichoic acid (n=45), linked, D-ala substituted + 0.00180606 glycerol teichoic acid (n=45), linked, glucose substituted + 0.00858713 Diisoheptadecanoylphosphatidylethanolamine + 0.00858713 Dianteisoheptadecanoylphosphatidylethanolamine + 0.00858713 Diisoheptadecanoylphosphatidylglycerol + 0.00858713 Dianteisoheptadecanoylphosphatidylglycerol + 0.00180606 Stearoyllipoteichoic acid (n=24), linked, unsubstituted + 0.00180606 Isoheptadecanoyllipoteichoic acid (n=24), linked, unsubstituted + 0.00180606 Anteisoheptadecanoyllipoteichoic acid (n=24), linked, unsubstituted + 0.00180606 Stearoyllipoteichoic acid (n=24), linked, glucose substituted + 0.00180606 Isoheptadecanoyllipoteichoic acid (n=24), linked, glucose substituted + 0.00180606 Anteisoheptadecanoyllipoteichoic acid (n=24), linked, glucose substituted + 0.00180606 Stearoyllipoteichoic acid (n=24), linked, N-acetyl-D-glucosamine + 0.00180606 Isoheptadecanoyllipoteichoic acid (n=24), linked, N-acetyl-D-glucosamine + 0.00180606 Anteisoheptadecanoyllipoteichoic acid (n=24), linked, N-acetyl-D-glucosamine + 0.00180606 Stearoyllipoteichoic acid (n=24), linked, D-alanine substituted + 0.00180606 Isoheptadecanoyllipoteichoic acid (n=24), linked, D-alanine substituted + 0.00180606 Anteisoheptadecanoyllipoteichoic acid (n=24), linked, D-alanine substituted + 0.00858713 Stearoylcardiolipin (B. subtilis) + 0.00858713 Isoheptadecanoylcardiolipin (B. subtilis) + 0.00858713 Anteisoheptadecanoylcardiolipin (B. subtilis) + Protein biosynthesis + DNA replication + RNA transcription => 45.354 H2O + 41.257 ADP + 41.2491 Phosphate + 0.184899 PPi + 0.00793966 Dimethylbenzimidazole + 0.00793966 Cobinamide + Biomass + 0.00793966 apo-ACP + 0.00722423 Peptidoglycan polymer (n-1 subunits)